Pathway: Carbon metabolism - Rickettsia prowazekii Chernikova
KEGG pathway rpw01200
Organism: Rickettsia prowazekii Chernikova (Prokaryotes > Bacteria > Alphaproteobacteria > Rickettsia)
Derived from the reference map by orthology, which does not show that the pathway is active here.
Class: Pathway map

Carbon metabolism is the most basic aspect of life. This map presents an overall view of central carbon metabolism, where the number of carbons is shown for each compound denoted by a circle, excluding a cofactor (CoA, CoM, THF, or THMPT) that is replaced by an asterisk. The map contains carbon utilization pathways of glycolysis (map00010), pentose phosphate pathway (map00030), and citrate cycle (map00020), and six known carbon fixation pathways (map00710 and map00720) as well as some pathways of methane metabolism (map00680). The six carbon fixation pathways are: (1) reductive pentose phosphate cycle (Calvin cycle) in plants and cyanobacteria that perform oxygenic photosynthesis, (2) reductive citrate cycle in photosynthetic green sulfur bacteria and some chemolithoautotrophs, (3) 3-hydroxypropionate bi-cycle in photosynthetic green nonsulfur bacteria, two variants of 4-hydroxybutyrate pathways in Crenarchaeota called (4) hydroxypropionate-hydroxybutyrate cycle and (5) dicarboxylate-hydroxybutyrate cycle, and (6) reductive acetyl-CoA pathway in methanogenic bacteria.

Citrate cycle (TCA cycle, Krebs cycle) (module M00009, complete in this genome):
1) Acetyl-CoA + Oxaloacetate <=> Citrate. Citrate + CoA <=> Acetyl-CoA + H2O + Oxaloacetate (R00351, EC 2.3.3.1). Catalysed by citrate synthase: gltA (M9W_04090).
2) Citrate => Isocitrate. Citrate <=> cis-Aconitate + H2O (R01325, EC 4.2.1.3). Catalysed by aconitate hydratase: M9W_03870. Then: Isocitrate <=> cis-Aconitate + H2O (R01900, EC 4.2.1.3). Catalysed by aconitate hydratase: M9W_03870. Alternatively: Citrate <=> Isocitrate (R01324, EC 4.2.1.3). Catalysed by aconitate hydratase: M9W_03870.
3) Isocitrate => 2-Oxoglutarate. Isocitrate + NADP+ <=> Oxalosuccinate + NADPH + H+ (R01899, EC 1.1.1.42). Catalysed by isocitrate dehydrogenase: M9W_01295. Then: Oxalosuccinate <=> 2-Oxoglutarate + CO2 (R00268, EC 1.1.1.42). Catalysed by isocitrate dehydrogenase: M9W_01295. Alternatively: Isocitrate + NADP+ <=> 2-Oxoglutarate + CO2 + NADPH + H+ (R00267, EC 1.1.1.42). Catalysed by isocitrate dehydrogenase: M9W_01295.
4) 2-Oxoglutarate + Enzyme N6-(lipoyl)lysine => [Dihydrolipoyllysine-residue succinyltransferase] S-succinyldihydrolipoyllysine. 2-Oxoglutarate + Thiamin diphosphate <=> 3-Carboxy-1-hydroxypropyl-ThPP + CO2 (R00621, EC 1.2.4.2). Catalysed by 2-oxoglutarate dehydrogenase E1 component: sucA (M9W_00870). Then: 3-Carboxy-1-hydroxypropyl-ThPP + Enzyme N6-(lipoyl)lysine <=> [Dihydrolipoyllysine-residue succinyltransferase] S-succinyldihydrolipoyllysine + Thiamin diphosphate (R03316, EC 1.2.4.2). Catalysed by 2-oxoglutarate dehydrogenase E1 component: sucA. Alternatively: 2-Oxoglutarate + Enzyme N6-(lipoyl)lysine <=> [Dihydrolipoyllysine-residue succinyltransferase] S-succinyldihydrolipoyllysine + CO2 (R01700, EC 1.2.4.2). Catalysed by 2-oxoglutarate dehydrogenase E1 component: sucA.
5) [Dihydrolipoyllysine-residue succinyltransferase] S-succinyldihydrolipoyllysine => Succinyl-CoA + Enzyme N6-(dihydrolipoyl)lysine. Succinyl-CoA + Enzyme N6-(dihydrolipoyl)lysine <=> CoA + [Dihydrolipoyllysine-residue succinyltransferase] S-succinyldihydrolipoyllysine (R02570, EC 2.3.1.61). Catalysed by 2-oxoglutarate dehydrogenase E2 component (dihydrolipoamide succinyltransferase): M9W_00865.
6) Enzyme N6-(dihydrolipoyl)lysine => Enzyme N6-(lipoyl)lysine. Enzyme N6-(dihydrolipoyl)lysine + NAD+ <=> Enzyme N6-(lipoyl)lysine + NADH + H+ (R07618, EC 1.8.1.4). Catalysed by dihydrolipoyl dehydrogenase: M9W_02235, M9W_03900.
7) Succinyl-CoA <=> Succinate. ATP + Succinate + CoA <=> ADP + Orthophosphate + Succinyl-CoA (R00405, EC 6.2.1.5). Catalysed by succinyl-CoA synthetase alpha subunit: M9W_02100; succinyl-CoA synthetase beta subunit: sucC (M9W_02105).
8) Succinate <=> Fumarate. Quinone + Succinate <=> Hydroquinone + Fumarate (R02164, EC 1.3.5.1). Catalysed by succinate dehydrogenase flavoprotein subunit: sdhA (M9W_00615); succinate dehydrogenase iron-sulfur subunit: sdhB (M9W_00205); succinate dehydrogenase cytochrome b subunit: M9W_00605; succinate dehydrogenase membrane anchor subunit: M9W_00610.
9) Fumarate <=> (S)-Malate. (S)-Malate <=> Fumarate + H2O (R01082, EC 4.2.1.2). Catalysed by fumarate hydratase, class II: fumC (M9W_03190).
10) (S)-Malate <=> Oxaloacetate. (S)-Malate + NAD+ <=> Oxaloacetate + NADH + H+ (R00342, EC 1.1.1.37). Catalysed by malate dehydrogenase: M9W_01830.

Phosphate acetyltransferase-acetate kinase pathway, acetyl-CoA => acetate (module M00579, complete in this genome):
1) Acetyl-CoA <=> Acetyl phosphate. Acetyl-CoA + Orthophosphate <=> CoA + Acetyl phosphate (R00230, EC 2.3.1.8). Catalysed by phosphate acetyltransferase: M9W_00520.
2) Acetyl phosphate <=> Acetate. ATP + Acetate <=> ADP + Acetyl phosphate (R00315, EC 2.7.2.1). Catalysed by acetate kinase: M9W_00525.

CAM (Crassulacean acid metabolism), light (module M00169, complete in this genome):
1) (S)-Malate <=> Pyruvate + CO2. (S)-Malate + NADP+ <=> Pyruvate + CO2 + NADPH + H+ (R00216, EC 1.1.1.40). Catalysed by malate dehydrogenase (oxaloacetate-decarboxylating)(NADP+): M9W_01815.
2) Pyruvate => Phosphoenolpyruvate. ATP + Pyruvate + Orthophosphate <=> AMP + Phosphoenolpyruvate + Diphosphate (R00206, EC 2.7.9.1). Catalysed by pyruvate, orthophosphate dikinase: M9W_02375.

Further reactions:
3-Hydroxypropionyl-CoA => Propenoyl-CoA. 3-Hydroxypropionyl-CoA <=> Propenoyl-CoA + H2O (R03045, EC 4.2.1.17). Catalysed by 3-hydroxyacyl-CoA dehydrogenase / enoyl-CoA hydratase / 3-hydroxybutyryl-CoA epimerase: M9W_02680.
Propanoyl-CoA => (S)-Methylmalonyl-CoA. ATP + Propanoyl-CoA + HCO3- <=> ADP + Orthophosphate + (S)-Methylmalonyl-CoA (R01859, EC 6.4.1.3). Catalysed by propionyl-CoA carboxylase alpha subunit: M9W_02965; propionyl-CoA carboxylase beta subunit: M9W_02970.
Crotonoyl-CoA <=> (S)-3-Hydroxybutanoyl-CoA. (S)-3-Hydroxybutanoyl-CoA <=> Crotonoyl-CoA + H2O (R03026, EC 4.2.1.17). Catalysed by 3-hydroxyacyl-CoA dehydrogenase / enoyl-CoA hydratase / 3-hydroxybutyryl-CoA epimerase: M9W_02680.
(S)-3-Hydroxybutanoyl-CoA <=> Acetoacetyl-CoA. (S)-3-Hydroxybutanoyl-CoA + NAD+ <=> Acetoacetyl-CoA + NADH + H+ (R01975, EC 1.1.1.35). Catalysed by 3-hydroxyacyl-CoA dehydrogenase / enoyl-CoA hydratase / 3-hydroxybutyryl-CoA epimerase: M9W_02680.
Acetoacetyl-CoA <=> Acetyl-CoA. 2 Acetyl-CoA <=> CoA + Acetoacetyl-CoA (R00238, EC 2.3.1.9). Catalysed by acetyl-CoA C-acetyltransferase: M9W_03565.
Acetoacetyl-CoA <=> (R)-3-Hydroxybutanoyl-CoA. (R)-3-Hydroxybutanoyl-CoA + NADP+ <=> Acetoacetyl-CoA + NADPH + H+ (R01977, EC 1.1.1.36). Catalysed by acetoacetyl-CoA reductase: M9W_00160.
D-Ribose 5-phosphate <=> D-Ribulose 5-phosphate (R01056, EC 5.3.1.6). Catalysed by ribose 5-phosphate isomerase B: M9W_01455.
Glycine => L-Serine. 5,10-Methylenetetrahydrofolate + Glycine + H2O <=> Tetrahydrofolate + L-Serine (R00945, EC 2.1.2.1). Catalysed by glycine hydroxymethyltransferase: glyA (M9W_03595).
Glycine => Ammonia. Glycine + Tetrahydrofolate + NAD+ <=> 5,10-Methylenetetrahydrofolate + Ammonia + CO2 + NADH + H+ (R01221, EC 1.4.1.27). Catalysed by dihydrolipoyl dehydrogenase: M9W_02235, M9W_03900.
10-Formyltetrahydrofolate => 5,10-Methenyltetrahydrofolate. 5,10-Methenyltetrahydrofolate + H2O <=> 10-Formyltetrahydrofolate + H+ (R01655, EC 3.5.4.9). Catalysed by methylenetetrahydrofolate dehydrogenase (NADP+) / methenyltetrahydrofolate cyclohydrolase: M9W_02480.
5,10-Methenyltetrahydrofolate => 5,10-Methylenetetrahydrofolate. 5,10-Methylenetetrahydrofolate + NADP+ <=> 5,10-Methenyltetrahydrofolate + NADPH (R01220, EC 1.5.1.5). Catalysed by methylenetetrahydrofolate dehydrogenase (NADP+) / methenyltetrahydrofolate cyclohydrolase: M9W_02480.
Dihydrolipoylprotein => Lipoylprotein. Dihydrolipoylprotein + NAD+ <=> Lipoylprotein + NADH + H+ (R03815, EC 1.8.1.4). Catalysed by dihydrolipoyl dehydrogenase: M9W_02235, M9W_03900.
(Z)-But-2-ene-1,2,3-tricarboxylate <=> (2S,3R)-3-Hydroxybutane-1,2,3-tricarboxylate. (2S,3R)-3-Hydroxybutane-1,2,3-tricarboxylate <=> (Z)-But-2-ene-1,2,3-tricarboxylate + H2O (R04425, EC 4.2.1.99). Catalysed by aconitate hydratase A / 2-methylisocitrate dehydratase: M9W_03870.
Pyruvate => Acetyl-CoA. Pyruvate + CoA + NAD+ <=> Acetyl-CoA + CO2 + NADH + H+ (R00209, EC 1.2.1.104). Catalysed by pyruvate dehydrogenase E1 component subunit alpha: M9W_01275; pyruvate dehydrogenase E1 component subunit beta: M9W_01280; dihydrolipoyl dehydrogenase: M9W_02235, M9W_03900; pyruvate dehydrogenase E2 component (dihydrolipoyllysine-residue acetyltransferase): M9W_02540.
2-Oxoglutarate => Succinyl-CoA. 2-Oxoglutarate + CoA + NAD+ <=> Succinyl-CoA + CO2 + NADH + H+ (R08549, EC 1.2.1.105). Catalysed by 2-oxoglutarate dehydrogenase E1 component: sucA; dihydrolipoyl dehydrogenase: M9W_02235, M9W_03900; 2-oxoglutarate dehydrogenase E2 component (dihydrolipoamide succinyltransferase): M9W_00865.

Modules complete in this genome:
Citrate cycle, first carbon oxidation, oxaloacetate => 2-oxoglutarate (M00010)
Citrate cycle, second carbon oxidation, 2-oxoglutarate => oxaloacetate (M00011)
Citrate cycle (TCA cycle, Krebs cycle) (M00009)
Phosphate acetyltransferase-acetate kinase pathway, acetyl-CoA => acetate (M00579)
Pyruvate oxidation, pyruvate => acetyl-CoA (M00307)
CAM (Crassulacean acid metabolism), light (M00169)
